Pathway: Bacterial chemotaxis - Haloferax volcanii wsp1
KEGG pathway hale02030
Organism: Haloferax volcanii wsp1 (Prokaryotes > Archaea > Methanobacteriota > Haloferax)
The steps and any description are KEGG's general ones. This genome's genes are matched to them by orthology.
Class: Cellular Processes > Cell motility

Interactions and regulation (reference wiring, genes placed by orthology):
  G3A49_09315 [cheA] activates G3A49_09235 [cheY] and G3A49_09320 [cheB] by phosphorylation.
  G3A49_09320 [cheB] activates and inhibits G3A49_14530 [mcp] group (G3A49_14530 [mcp], G3A49_11945 [mcp], G3A49_14510 [mcp], G3A49_02180 [mcp], G3A49_02820 [mcp], G3A49_02825 [mcp], G3A49_06105 [mcp]) by demethylation.
  G3A49_14530 [mcp] group activates the complex of G3A49_06100 [cheW]/G3A49_09325 [cheW] + G3A49_09315 [cheA].
  G3A49_09235 [cheY] dissociates from G3A49_09230 [cheC].
  G3A49_09230 [cheC] binds G3A49_09225 [cheD].
  G3A49_09225 [cheD] activates G3A49_14530 [mcp] group.
  G3A49_09310 [cheR] activates and inhibits G3A49_14530 [mcp] group by methylation.

Genes:
  G3A49_14530: extracellular solute-binding protein [K03406]
  G3A49_11945: methyl-accepting chemotaxis protein [K03406]
  G3A49_14510: HAMP domain-containing protein [K03406]
  G3A49_02180: HAMP domain-containing protein [K03406]
  G3A49_02820: methyl-accepting chemotaxis protein [K03406]
  G3A49_02825: PAS domain-containing protein [K03406]
  G3A49_06105: methyl-accepting chemotaxis protein [K03406]
  G3A49_09315: chemotaxis protein CheA [K03407; EC 2.7.13.3]
  G3A49_06100: purine-binding chemotaxis protein CheW [K03408]
  G3A49_09325: purine-binding chemotaxis protein CheW [K03408]
  G3A49_09235: response regulator [K03413]
  G3A49_09230: chemotaxis protein CheX [K03410]
  G3A49_09320: chemotaxis response regulator protein-glutamate methylesterase [K03412; EC 3.1.1.61, 3.5.1.44]
  G3A49_09225: chemotaxis protein CheD [K03411; EC 3.5.1.44]
  G3A49_09310: protein-glutamate O-methyltransferase CheR [K00575; EC 2.1.1.80]
